Plant polysaccharide degradation in Escherichia coli KTE116
Subsystem of AGORA2 Escherichia coli KTE116, a genome-scale metabolic model of Escherichia coli KTE116, version 2.01. It holds 6 reactions and 5 genes.

- Apigenin 7-O-beta-D-glucoside + UDP-apiose ⇌ Apigenin 7-O-[beta-D-apiosyl-(1->2)-beta-D-glucoside] + H+ + UDP in the cytosol. UDP-apiose:apigenin 7-O-beta-D-glucoside 2-O-beta-D-apiofuranosyltransferase, encoded by A1Y3_RS19015.
- L-arabinose + ATP ⇌ ADP + beta-L-Arabinose 1-phosphate in the cytosol. ATP:L-arabinose 1-phosphotransferase, encoded by WP_000144068.1 or A1Y3_RS23785.
- H2O + Melibiose → D-Galactose + D-glucose in the cytosol. a-galactosidase (melibiose) (EC 3.2.1.22), encoded by A1Y3_RS22695.
- H2O + Stachyose ⇌ D-Galactose + Raffinose in the cytosol. a-galactosidase (stachyose) (EC 3.2.1.22), encoded by A1Y3_RS22695.
- H2O + Raffinose → D-Galactose + Sucrose in the cytosol. Raffinose galactohydrolase (EC 3.2.1.22), encoded by A1Y3_RS22695.
- Benzaldehyde cyanohydrin + Vicianose ⇌ H2O + (R)-Vicianin in the cytosol. Vicianin hydrolase, encoded by A1Y3_RS00870.

Genes: A1Y3_RS19015, WP_000144068.1, A1Y3_RS23785, A1Y3_RS22695, A1Y3_RS00870